# Cationic antimicrobial peptide (CAMP) resistance - Actinobacillus pleuropneumoniae JL03 (serotype 3)
KEGG pathway apj01503
Organism: Actinobacillus pleuropneumoniae JL03 (serotype 3) (Prokaryotes > Bacteria > other Gammaproteobacteria > Actinobacillus)
Projected from a reference pathway through KEGG orthologs, so not all of it need apply to this organism.
Class: Human Diseases > Drug resistance: antimicrobial

[Interactions and regulation (reference wiring, genes placed by orthology)]
- sapA binds sapB.
- APJL_0622 [cpxA] activates cpxR.
- cpxR induces expression of amiB, degP and dsbA/APJL_1671 [dsbA].
- sapD binds sapB.
- sapF binds sapC.
- APJL_0579 [acrA] binds APJL_0580 [acrB].

[Genes]
- sapA (APJL_0802): peptide transport periplasmic protein [K19226]
- sapB (APJL_0801): peptide transport system permease protein [K19227]
- sapC (APJL_0800): peptide transport system permease protein [K19228]
- sapD (APJL_0799): peptide transport system ATP binding protein [K19229]
- sapF (APJL_1260): peptide transport system ATP-binding protein [K19230]
- APJL_0622: sensor kinase [K07640; EC 2.7.13.3]
- cpxR (APJL_0623): transcriptional regulatory protein CpxR [K07662]
- amiB (APJL_1155): N-acetylmuramoyl-L-alanine amidase [K01448; EC 3.5.1.28]
- degP (APJL_1306): periplasmic serine protease [K04771; EC 3.4.21.107]
- dsbA (APJL_1911): probable thiol:disulfide interchange protein [K03673; EC 1.8.4.15]
- APJL_1671: thiol-disulfide isomerase and thioredoxin [K03673; EC 1.8.4.15]
- APJL_0579: membrane-fusion protein [K03585]
- APJL_0580: acriflavine resistance protein [K18138]
